GCA_013009555.1 (dienerlab/2026_strain_course): Reactions with no subsystem (part 2 of 2)
Organism: an organism or community that the file does not name
366 reactions and 77 genes.

177. TrnRxn_cpd03662
   n-Butanol [cytosol] <-> n-Butanol [extracellular space]

178. Acetone diffusion
   Acetone [cytosol] <-> Acetone [extracellular space]

179. rxn90023_c0
   1,3-Propanediol [cytosol] <-> 1,3-Propanediol [extracellular space]

180. skatole diffusion
   Skatole [extracellular space] <-> Skatole [cytosol]

181. Butyrate transport via proton symport, reversible
   H+ [extracellular space] + Butyrate [extracellular space] <-> H+ [cytosol] + Butyrate [cytosol]

182. S-Adenosyl-L-homocysteine homocysteinylribohydrolase, EC 3.2.2.9
   H2O + S-Adenosyl-homocysteine <-> Adenine + S-Ribosylhomocysteine  (cytosol)

183. ATP:thiamin-phosphate phosphotransferase, EC 2.7.4.16
   H+ + ATP + Thiamine phosphate -> TPP + ADP  (cytosol)

184. 2-(alpha-Hydroxyethyl)thiamine diphosphate:lipoamide, EC 1.2.4.1
   2-Hydroxyethyl-ThPP + Lipoamide <-> TPP + S-Acetyldihydrolipoamide  (cytosol)

185. Dimethylallyl-diphosphate:isopentenyl-diphosphate, EC 2.5.1.1
   Isopentenyldiphosphate + DMAPP <-> H+ + PPi + Geranyldiphosphate  (cytosol)

186. Geranyl-diphosphate:isopentenyl-diphosphate geranyltrans-transferase, EC 2.5.1.10
   Isopentenyldiphosphate + Geranyldiphosphate -> H+ + PPi + Farnesyldiphosphate  (cytosol)

187. (2E,6E)-farnesyl-diphosphate:isopentenyl-diphosphate farnesyltranstransferase (adding 5 isopentenyl units), EC 2.5.1.90
   5 Isopentenyldiphosphate + Farnesyldiphosphate -> 5 H+ + 5 PPi + Farnesylfarnesylgeraniol  (cytosol)

188. 1,4-dihydroxy-2-naphthoate octaprenyltransferase, EC 2.5.1.74
   1-4-Dihydroxy-2-naphthoate + Farnesylfarnesylgeraniol -> CO2 + PPi + 2-Demethylmenaquinol 8  (cytosol)

189. Z-farnesyl diphosphate synthase, EC 2.5.1.68
   H+ + Isopentenyldiphosphate + Geranyldiphosphate -> PPi + (2Z,6E)-Farnesyl diphosphate  (cytosol)

190. Guanine aminohydrolase, EC 3.5.4.3
   H+ + H2O + Guanine -> NH3 + XAN  (cytosol)

191. Nicotinate D-ribonucleotide:diphosphate phosphoribosyltransferase, EC 2.4.2.11
   PRPP + Niacin -> PPi + Nicotinate ribonucleotide  (cytosol)

192. N-D-ribosylpurine ribohydrolase, EC 3.2.2.1
   H2O + Nebularine <-> D-Ribose + Purine  (cytosol)

193. D-ribose transport out via ABC system, EC 3.A.1.2.-
   H2O [cytosol] + ATP [cytosol] + D-Ribose [cytosol] -> H+ [cytosol] + Phosphate [cytosol] + ADP [cytosol] + D-Ribose [extracellular space]

194. monosaccharide-transporting ATPase, EC 3.6.3.17
   H2O [cytosol] + ATP [cytosol] + D-Ribose [extracellular space] -> H+ [cytosol] + Phosphate [cytosol] + ADP [cytosol] + D-Ribose [cytosol]

195. trehalose transport via PEP:Pyr PTS
   Phosphoenolpyruvate [cytosol] + TRHL [extracellular space] -> Pyruvate [cytosol] + Trehalose 6-phosphate [cytosol]

196. L-glutamate 5-semialdehyde dehydratase (spontaneous)
   L-Glutamate5-semialdehyde -> H+ + H2O + 1-Pyrroline-5-carboxylate  (cytosol)

197. alpha-ribazole 5-phosphate phosphatase, EC 3.1.3.73
   H2O + alpha-Ribazole 5'-phosphate -> Phosphate + alpha-Ribazole  (cytosol)

198. UDP-2,3-bis(3-hydroxytetradecanoyl)glucosamine:2,3-bis-(3-hydroxytetradecanoyl)-alpha-D-glucosaminyl-1-phosphate 2,3-bis(3-hydroxytetradecanoyl)-glucosaminyltransferase, EC 2.4.1.182
   UDP-2,3-bis(3-hydroxytetradecanoyl)glucosamine + Lipid X <-> UDP + Lipid A disaccharide  (cytosol)

199. D-glycero-beta-D-manno-heptose-7-phosphate aldose-ketose-isomerase, EC 5.3.1.28
   Sedoheptulose7-phosphate <-> D-Glycero-D-manno-heptose7-phosphate  (cytosol)

200. ATP:D-glycero-beta-D-manno-heptose 7-phosphate 1-phosphotransferase, EC 2.7.1.167
   ATP + D-Glycero-D-manno-heptose7-phosphate -> H+ + ADP + D-Glycero-D-manno-heptose1-7-bisphosphate  (cytosol)

201. D-glycero-beta-D-manno-heptose 1,7-bisphosphate 7-phosphohydrolase, EC 3.1.3.82
   H2O + D-Glycero-D-manno-heptose1-7-bisphosphate -> Phosphate + D-Glycero-D-manno-heptose1-phosphate  (cytosol)

202. ATP:D-glycero-beta-D-manno-heptose 1-phosphate adenylyltransferase, EC 2.7.7.70
   ATP + D-Glycero-D-manno-heptose1-phosphate <-> PPi + ADP-D-glycero-D-manno-heptose  (cytosol)

203. ADP-D-glycero-D-manno-heptose 6-epimerase, EC 5.1.3.20
   ADP-D-glycero-D-manno-heptose <-> ADP-L-glycero-D-manno-heptose  (cytosol)

204. heptosyltransferase I (LPS core synthesis), EC 2.4.-.-
   ADP-L-glycero-D-manno-heptose + kdo2-lipid a -> ADP + heptosyl-kdo2-lipidA  (cytosol)

205. heptosyltransferase II (LPS core synthesis), EC 2.4.99.24
   ADP-L-glycero-D-manno-heptose + heptosyl-kdo2-lipidA <-> ADP + heptosyl-heptosyl-kdo2-lipidA  (cytosol)

206. LPS heptose kinase I (LPS core synthesis)
   ATP + heptosyl-heptosyl-kdo2-lipidA -> H+ + ADP + phospho-heptosyl-heptosyl-kdo2-lipidA  (cytosol)

207. heptosyltransferase III (LPS core synthesis)
   ADP-L-glycero-D-manno-heptose + phospho-heptosyl-heptosyl-kdo2-lipidA <-> ADP + heptosyl-phospho-heptosyl-heptosyl-kdo2-lipidA  (cytosol)

208. LPS heptose kinase II (LPS core synthesis)
   ATP + heptosyl-phospho-heptosyl-heptosyl-kdo2-lipidA -> H+ + ADP + phospho-heptosyl-phospho-heptosyl-heptosyl-kdo2-lipidA  (cytosol)

209. 3-deoxy-D-manno-octulosonic acid transferase III (LPS core biosynthesis)
   CMP-KDO + phospho-heptosyl-phospho-heptosyl-heptosyl-kdo2-lipidA -> H+ + CMP + kdo-phospho-heptosyl-phospho-heptosyl-heptosyl-kdo2-lipidA  (cytosol)

210. rhamnosyltransferase I (LPS core biosynthesis)
   4 H+ + dTDP-rhamnose + kdo-phospho-heptosyl-phospho-heptosyl-heptosyl-kdo2-lipidA -> dTDP + inner core oligosaccharide lipid A  (cytosol)

211. glucosyltransferase I (LPS core synthesis)
   UDP-glucose + inner core oligosaccharide lipid A -> 4 H+ + UDP + glucosyl-inner core oligosaccharide lipid A  (cytosol)

212. galactosyltransferase I (LPS core synthesis)
   UDP-glucose + glucosyl-inner core oligosaccharide lipid A <-> UDP + galactosyl-glucosyl-inner core oligosaccharide lipid A  (cytosol)

213. glucosyltransferase II (LPS core synthesis)
   UDP-glucose + galactosyl-glucosyl-inner core oligosaccharide lipid A <-> UDP + glucosyl-galactosyl-glucosyl-inner core oligosaccharide lipid A  (cytosol)

214. glucosyltransferase III (LPS core synthesis)
   UDP-glucose + glucosyl-galactosyl-glucosyl-inner core oligosaccharide lipid A <-> UDP + glucosyl-glucosyl-galactosyl-glucosyl-inner core oligosaccharide lipid A  (cytosol)

215. heptosyltransferase IV (LPS core synthesis)
   ADP-L-glycero-D-manno-heptose + glucosyl-glucosyl-galactosyl-glucosyl-inner core oligosaccharide lipid A <-> ADP + core oligosaccharide lipid A  (cytosol)

216. Glycocholate amidohydrolase, EC 3.5.1.24
   H2O + Glycocholate -> Glycine + Cholate  (extracellular space)

217. ATP phosphohydrolase (polar-amino-acid-importing), EC 3.6.3.21
   H2O [cytosol] + ATP [cytosol] + Glycine [extracellular space] -> H+ [cytosol] + Phosphate [cytosol] + ADP [cytosol] + Glycine [cytosol]
   Genes: CP046176_1_2282 or CP046176_1_2284

218. thiamine transport via ABC system, EC 7.6.2.p
   H2O [cytosol] + ATP [cytosol] + Thiamin [extracellular space] -> H+ [cytosol] + Phosphate [cytosol] + ADP [cytosol] + Thiamin [cytosol]

219. ATP:thiamine diphosphotransferase, EC 2.7.6.2
   ATP + Thiamin -> H+ + TPP + AMP  (cytosol)

220. Riboflavin permease
   Riboflavin [extracellular space] <-> Riboflavin [cytosol]

221. ATP:riboflavin 5'-phosphotransferase, EC 2.7.1.26
   ATP + Riboflavin -> H+ + ADP + FMN  (cytosol)

222. ATP:FMN adenylyltransferase, EC 2.7.7.2
   ATP + FMN <-> PPi + FAD  (cytosol)

223. b-ketoacyl synthetase (Iso-C17:0)
   17 H+ + 12 NADPH + 6 Malonyl-CoA + Isovaleryl-CoA -> 6 CO2 + 5 H2O + 12 NADP + 7 CoA + fa11  (cytosol)

224. b-ketoacyl synthetase (Anteiso-C17:0)
   17 H+ + 12 NADPH + 6 Malonyl-CoA + 2-Methylbutyryl-CoA -> 6 CO2 + 5 H2O + 12 NADP + 7 CoA + fa12  (cytosol)

225. chorismate transport in/out via proton symport
   H+ [extracellular space] + Chorismate [extracellular space] <-> H+ [cytosol] + Chorismate [cytosol]

226. Chorismate hydroxymutase, EC 5.4.4.2
   Chorismate <-> Isochorismate  (cytosol)

227. melibiose transport in via symport
   H+ [extracellular space] + Melibiose [extracellular space] <-> H+ [cytosol] + Melibiose [cytosol]

228. L-tryptophan transport in via proton symport, EC 2.A.3.1.-
   H+ [extracellular space] + L-Tryptophan [extracellular space] <-> H+ [cytosol] + L-Tryptophan [cytosol]

229. (R)-3-Hydroxytetradecanoly-[acyl-carrier-protein]:UDP-N-acetyl-glucosamine 3-O-(3-hydroxytetradecanoyl)transferase, EC 2.3.1.129
   UDP-N-acetylglucosamine + HMA -> UDP-3-O-(beta-hydroxymyristoyl)-N-acetylglucosamine + ACP  (cytosol)

230. Endotoxin Synthesis (lauroyl transferase), EC 2.3.1.-, 2.3.1.241
   kdo2-lipid iva + Dodecanoyl-ACP -> ACP + Lauroyl-KDO2-lipid IV(A)  (cytosol)

231. Endotoxin Synthesis (myristoyl transferase), EC 2.3.1.-
   Myristoyl-ACP + Lauroyl-KDO2-lipid IV(A) -> ACP + kdo2-lipid a  (cytosol)

232. 1,2 diacylglycerol transport via flipping (periplasm to cytoplasm, n-C18:0)
   1,2-Diacyl-sn-glycerol dioctadecanoyl [extracellular space] <-> 1,2-Diacyl-sn-glycerol dioctadecanoyl [cytosol]

233. diacylglycerol kinase (n-C18:0), EC 2.7.1.107
   ATP + 1,2-Diacyl-sn-glycerol dioctadecanoyl -> ADP + 1,2-dioctadecanoyl-sn-glycerol 3-phosphate  (cytosol)

234. CDP-diacylglycerol synthetase (n-C18:0), EC 2.7.7.41
   CTP + 1,2-dioctadecanoyl-sn-glycerol 3-phosphate -> H+ + PPi + CDP-1,2-dioctadecanoylglycerol  (cytosol)

235. Phosphatidylserine syntase (n-C18:0), EC 2.7.8.8
   L-Serine + CDP-1,2-dioctadecanoylglycerol -> 2 H+ + CMP + phosphatidylserine dioctadecanoyl  (cytosol)

236. Chloride/proton antiport
   H+ [cytosol] + 2 Cl- [extracellular space] <-> H+ [extracellular space] + 2 Cl- [cytosol]

237. Fatty acid (dodecanoate) transport via facilitated irreversible diffusion (extracellular to periplasm)
   ddca [cytosol] <-> ddca [extracellular space]

238. Pantothenate sodium symporter (periplasm)
   Na+ [extracellular space] + PAN [extracellular space] <-> PAN [cytosol] + Na+ [cytosol]

239. sucrose transport in via proton symport
   H+ [extracellular space] + Sucrose [extracellular space] <-> H+ [cytosol] + Sucrose [cytosol]

240. rxn11337
   H+ [extracellular space] + Phenylalanine [extracellular space] <-> H+ [cytosol] + L-Phenylalanine [cytosol]

241. PHEt6, EC 2.A.3.1.-
   H+ [extracellular space] + L-Phenylalanine [extracellular space] <-> H+ [cytosol] + L-Phenylalanine [cytosol]

242. Glutathione transport via proton symport
   H+ [extracellular space] + GSH [extracellular space] <-> H+ [cytosol] + GSH [cytosol]

243. folate ABC transporter
   H2O [cytosol] + ATP [cytosol] + Folate [extracellular space] -> H+ [cytosol] + Phosphate [cytosol] + ADP [cytosol] + Folate [cytosol]

244. Siroheme transport via ABC system
   H2O [cytosol] + ATP [cytosol] + Siroheme [extracellular space] -> H+ [cytosol] + Phosphate [cytosol] + ADP [cytosol] + Siroheme [cytosol]

245. 3-Phospho-D-glycerate:NAD+ 2-oxidoreductase, EC 1.1.1.95
   NAD + 3-Phosphoglycerate <-> H+ + NADH + 3-Phosphonooxypyruvate  (cytosol)

246. ubiquinol oxidase, EC 7.1.1.7
   4 H+ [cytosol] + O2 [cytosol] + 2 Ubiquinol-8 [cytosol] -> 2 H2O [cytosol] + 4 H+ [extracellular space] + 2 Ubiquinone-8 [cytosol]

247. 6,7-Dimethyl-8-(1-D-ribityl)lumazine:6,7-dimethyl-8-(1-D-ribityl)lumazine 2,3-butanediyltransferase, EC 2.5.1.9
   H+ + 2 6-7-Dimethyl-8--1-D-ribityllumazine -> Riboflavin + 4--1-D-Ribitylamino-5-aminouracil  (cytosol)

248. 2-Methylpropanoyl-CoA:oxygen 2,3-oxidoreductase, EC 1.3.8.1
   O2 + 2 Isobutyryl-CoA -> 2 H2O + 2 Methacrylyl-CoA  (cytosol)

249. isobutyryl-CoA dehydrogenase, EC 1.3.8.5
   H+ + FAD + Isobutyryl-CoA <-> Methacrylyl-CoA + FADH2  (cytosol)

250. Enoyl-CoA hydratase, EC 4.2.1.17
   H+ + H2O + Methacrylyl-CoA <-> 3-Hydroxyisobutyryl-CoA  (cytosol)

251. Lauroyl-CoA:(acceptor) 2,3-oxidoreductase, EC 1.3.8.7
   H+ + FAD + Lauroyl-CoA <-> FADH2 + (2E)-Dodecenoyl-CoA  (cytosol)

252. (S)-3-Hydroxydodecanoyl-CoA hydro-lyase, EC 4.2.1.74
   (S)-3-Hydroxydodecanoyl-CoA <-> H2O + (2E)-Dodecenoyl-CoA  (cytosol)

253. Tetradecanoyl-CoA:(acceptor) 2,3-oxidoreductase, EC 1.3.8.7
   H+ + FAD + Myristoyl-CoA <-> FADH2 + (2E)-Tetradecenoyl-CoA  (cytosol)

254. (S)-3-Hydroxytetradecanoyl-CoA hydro-lyase, EC 4.2.1.74
   (S)-3-Hydroxytetradecanoyl-CoA <-> H2O + (2E)-Tetradecenoyl-CoA  (cytosol)

255. acetyl-CoA:2-oxoglutarate C-acetyltransferase (thioester-hydrolysing, carboxymethyl forming), EC 2.3.3.14
   H+ + CoA + Homocitrate <-> H2O + 2-Oxoglutarate + Acetyl-CoA  (cytosol)

256. Taurine:2-oxoglutarate aminotransferase, EC 2.6.1.55
   2-Oxoglutarate + Taurine -> L-Glutamate + Sulfoacetaldehyde  (cytosol)

257. beta-D-Glucose:NADP+ 1-oxoreductase, EC 1.1.1.119, 1.1.1.360
   beta-D-Glucose + NADP <-> H+ + NADPH + Gluconolactone  (cytosol)

258. gluconolactonase, EC 3.1.1.17
   H2O [cytosol] + Gluconolactone [cytosol] -> GLCN [cytosol] + H+ [extracellular space]

259. ATP:D-Gluconate 6-phosphotransferase, EC 2.7.1.12
   ATP + GLCN -> H+ + ADP + 6-Phospho-D-gluconate  (cytosol)

260. D-gluconate transport via proton symport, reversible
   H+ [extracellular space] + GLCN [extracellular space] <-> H+ [cytosol] + GLCN [cytosol]

261. (1R,2S)-1-hydroxybutane-1,2,4-tricarboxylate:NAD+ oxidoreductase (decarboxylating), EC 1.1.1.87, 1.1.1.286
   NAD + Homoisocitrate -> CO2 + NADH + 2-Oxoadipate  (cytosol)

262. (1R,2S)-1-hydroxybutane-1,2,4-tricarboxylate:NAD+ oxidoreductase (decarboxylating), EC 1.1.1.87, 1.1.1.286
   H+ + Oxaloglutarate -> CO2 + 2-Oxoadipate  (cytosol)

263. 2-Hydroxybutane-1,2,4-tricarboxylate hydro-lyase, EC 4.2.1.114
   Homocitrate <-> H2O + cis-Homoaconitate  (cytosol)

264. Homoisocitrate hydro-lyase, EC 4.2.1.114
   Homoisocitrate <-> H2O + cis-Homoaconitate  (cytosol)

265. Uracil permease, EC 2.A.40.-.-
   H+ [extracellular space] + Uracil [extracellular space] <-> H+ [cytosol] + Uracil [cytosol]

266. ubiquinol oxidase (H+-transporting), EC 7.1.1.3
   5 H+ [cytosol] + O2 [cytosol] + 2 Ubiquinol-8 [cytosol] -> 2 H2O [cytosol] + 5 H+ [extracellular space] + 2 Ubiquinone-8 [cytosol]

267. 3'-Phospho-5'-adenylyl sulfate 3'-phosphohydrolase, EC 3.1.3.7
   H2O + 3-phosphoadenylylsulfate -> Phosphate + APS  (cytosol)

268. 10-Formyltetrahydrofolate:5'-phosphoribosylglycinamide formyltransferase, EC 2.1.2.2
   10-Formyltetrahydrofolate + GAR <-> H+ + Tetrahydrofolate + N-Formyl-GAR  (cytosol)

269. 5'-Phosphoribosylformylglycinamide:L-glutamine amido-ligase (ADP-forming), EC 6.3.5.3
   H2O + ATP + L-Glutamine + N-Formyl-GAR -> H+ + Phosphate + ADP + L-Glutamate + 5'-Phosphoribosylformylglycinamidine  (cytosol)

270. 2-(Formamido)-N1-(5-phosphoribosyl)acetamidine cyclo-ligase (ADP-forming), EC 6.3.3.1
   ATP + 5'-Phosphoribosylformylglycinamidine -> H+ + Phosphate + ADP + AIR  (cytosol)

271. phosphoribosylaminoimidazole carboxylase (ATP-dependent), EC 6.3.4.18
   CO2 + H2O + ATP + AIR -> 2 H+ + Phosphate + ADP + 5'-Phosphoribosyl-4-carboxy-5-aminoimidazole  (cytosol)

272. (R)-2-Hydroxyacid:NAD+ oxidoreductase, EC 1.1.1.310
   NAD + (S)-3-Sulfolactate <-> H+ + NADH + 3-Sulfopyruvate  (cytosol)

273. D-Ala-D-Ala dipeptidase, EC 3.4.13.22
   H2O + Ala-Ala -> 2 D-Alanine  (cytosol)

274. D-Amino acid dehydrogenase, EC 1.4.99.6
   H+ + H2O + FAD + D-Alanine -> Pyruvate + NH3 + FADH2  (cytosol)

275. NADP transporter
   NADP [cytosol] <-> NADP [extracellular space]

276. Glutaryl-CoA:(acceptor) 2,3-oxidoreductase (decarboxylating), EC 1.3.8.6
   H+ + FAD + Glutaryl-CoA -> CO2 + Crotonyl-CoA + FADH2  (cytosol)

277. Butanoyl-CoA:oxygen 2-oxidoreductase, EC 1.3.8.1
   Crotonyl-CoA + FADH2 -> H+ + FAD + Butyryl-CoA  (cytosol)

278. butanoyl-CoA:phosphate butanoyltransferase, EC 2.3.1.19
   Phosphate + Butyryl-CoA <-> CoA + Butanoylphosphate  (cytosol)

279. (3R)-3-Hydroxybutanoyl-CoA hydro-lyase, EC 4.2.1.55
   (R)-3-Hydroxybutanoyl-CoA <-> H2O + Crotonyl-CoA  (cytosol)

280. Acetoacetate:CoA ligase (AMP-forming), EC 6.2.1.16
   ATP + CoA + Acetoacetate -> H+ + AMP + PPi + Acetoacetyl-CoA  (cytosol)

281. L-serine via sodium symport (periplasm)
   Na+ [extracellular space] + L-Serine [extracellular space] <-> L-Serine [cytosol] + Na+ [cytosol]

282. 5,6-Dihydrouracil amidohydrolase, EC 3.5.2.2
   H2O + Hydrouracil -> H+ + 3-Ureidopropanoate  (cytosol)

283. myristoyl-1-acylglycerol-3-phosphate O-acyltransferase, EC 2.3.1.51
   H+ + Myristoyl-CoA + 1-tetradecanoyl-sn-glycerol 3-phosphate -> CoA + 1,2-ditetradecanoyl-sn-glycerol 3-phosphate  (cytosol)

284. rxn12188, EC 3.1.3.68
   H2O + D-fructose-1-phosphate -> Phosphate + D-Fructose  (cytosol)

285. Glycerol transport via proton symport
   H+ [extracellular space] + Glycerol [extracellular space] -> H+ [cytosol] + Glycerol [cytosol]

286. Branched-chain acyl-CoA dehydrogenase, EC 1.3.8.5
   H+ + FAD + 2-Methylbutyryl-CoA <-> FADH2 + Tiglyl-CoA  (cytosol)

287. (2S,3S)-3-Hydroxy-2-methylbutanoyl-CoA hydro-liase, EC 4.2.1.17
   2-methyl-3-hydroxy-butyryl-CoA <-> H2O + Tiglyl-CoA  (cytosol)

288. L-threonine  via sodium symport (periplasm)
   Na+ [extracellular space] + L-Threonine [extracellular space] <-> L-Threonine [cytosol] + Na+ [cytosol]

289. UTP:alpha-D-glucose-1-phosphate uridylyltransferase, EC 2.7.7.64, 2.7.7.9
   UTP + Glucose-1-phosphate <-> PPi + UDP-glucose  (cytosol)

290. D-sorbitol transport in via proton symport
   H+ [extracellular space] + Sorbitol [extracellular space] <-> H+ [cytosol] + Sorbitol [cytosol]

291. 3-hydroxyacyl-CoA dehydratase (3-hydroxyoctadecanoyl-CoA), EC 4.2.1.17
   (S)-3-Hydroxyoctadecanoyl-CoA <-> H2O + (2E)-Octadecenoyl-CoA  (cytosol)

292. NAD transport, nuclear through pores
   NAD [extracellular space] <-> NAD [cytosol]

293. Xylitol transport via proton symport
   H+ [extracellular space] + Xylitol [extracellular space] <-> H+ [cytosol] + Xylitol [cytosol]

294. xylitol:NAD oxidoreductase, EC 1.1.1.9
   NAD + Xylitol <-> H+ + NADH + L-Lyxulose  (cytosol)

295. D-galacturonate transport via proton symport, reversible, EC 2.A.1.14.-
   H+ [extracellular space] + D-Galacturonate [extracellular space] <-> H+ [cytosol] + D-Galacturonate [cytosol]

296. prephenate hydro-lyase (decarboxylating; phenylpyruvate-forming), EC 4.2.1.51
   H+ + Prephenate -> CO2 + H2O + Phenylpyruvate  (cytosol)

297. 2-Dehydro-3-deoxy-L-arabinonate hydro-lyase, EC 4.2.1.43
   2-Dehydro-3-deoxy-L-pentonate -> H2O + 2,5-Dioxopentanoate  (cytosol)

298. Glycochenodeoxycholate amidohydrolase, EC 3.5.1.24
   H2O + Glycochenodeoxycholate -> Glycine + Chenodiol  (extracellular space)

299. N-Acetyl-D-Galactosamine transport in via proton symport
   H+ [extracellular space] + N-Acetyl-D-chondrosamine [extracellular space] <-> H+ [cytosol] + N-Acetyl-D-chondrosamine [cytosol]

300. n-acetyl galactosamine kinase
   ATP + N-Acetyl-D-chondrosamine -> ADP + N-Acetyl-D-galactosamine 6-phosphate  (cytosol)

301. rxn11877, EC 5.3.1.-
   H2O + D-Galactosamine 6-phosphate -> H+ + NH3 + D-Tagatose 6-phosphate  (cytosol)

302. Transport of N-acetylglucosamine, extracellular
   H+ [extracellular space] + N-Acetyl-D-glucosamine [extracellular space] <-> H+ [cytosol] + N-Acetyl-D-glucosamine [cytosol]

303. (R)-Pantoate:NADP+ 2-oxidoreductase, EC 1.1.1.169
   NADP + Pantoate <-> H+ + NADPH + 2-Dehydropantoate  (cytosol)

304. TRANS-RXNAVI-26716.ce
   GTP [cytosol] + H+ [extracellular space] -> H+ [cytosol] + GTP [extracellular space]

305. N-acetyl-D-mannosamine N-acetylmannosaminohydrolase, EC 5.1.3.14
   H2O + UDP-N-acetyl-D-mannosamine -> UDP + N-Acetyl-D-mannosamine  (cytosol)

306. Taurocholate amidohydrolase, EC 3.5.1.74
   H2O + Taurocholate -> Cholate + Taurine  (extracellular space)

307. Taurine transport via proton symport
   H+ [extracellular space] + Taurine [extracellular space] <-> H+ [cytosol] + Taurine [cytosol]

308. UDP-4-deoxy-4-formamido-L-arabinose:undecaprenyl-phosphate 4-deoxy-4-formamido-L-arabinosyltransferase, EC 2.4.2.53
   H+ + Undecaprenylphosphate + UDP-L-Ara4FN <-> UDP + Undecaprenyl phosphate alpha-L-Ara4FN  (cytosol)

309. Agmatine transport via proton antiport
   Agmatine [cytosol] + 2 H+ [extracellular space] -> 2 H+ [cytosol] + Agmatine [extracellular space]

310. Heme transport via ABC system
   H2O [cytosol] + ATP [cytosol] + Heme [extracellular space] -> H+ [cytosol] + Phosphate [cytosol] + ADP [cytosol] + Heme [cytosol]
   Genes: CP046176_1_1288

311. heme-transporting ATPase, EC 3.6.3.41
   H2O [cytosol] + ATP [cytosol] + Heme [cytosol] -> H+ [cytosol] + Phosphate [cytosol] + ADP [cytosol] + Heme [extracellular space]
   Genes: CP046176_1_1288

312. zinc transport via ABC system, EC 3.A.1.15.-, 7.2.2.s
   H2O [cytosol] + ATP [cytosol] + Zn2+ [extracellular space] -> H+ [cytosol] + Phosphate [cytosol] + ADP [cytosol] + Zn2+ [cytosol]
   Genes: CP046176_1_1267 or CP046176_1_1877 or CP046176_1_655

313. Zn2+-exporting ATPase, EC 3.6.3.5, 7.2.2.j
   H2O [cytosol] + ATP [cytosol] + Zn2+ [cytosol] -> H+ [cytosol] + Phosphate [cytosol] + ADP [cytosol] + Zn2+ [extracellular space]
   Genes: CP046176_1_1267 or CP046176_1_1877 or CP046176_1_655

314. zinc (Zn+2) transport out via proton antiport (periplasm)
   Zn2+ [cytosol] + 2 H+ [extracellular space] <-> 2 H+ [cytosol] + Zn2+ [extracellular space]
   Genes: CP046176_1_1117 or CP046176_1_2557 or CP046176_1_2752 or CP046176_1_3480 or CP046176_1_3568 or CP046176_1_589 or CP046176_1_7 or CP046176_1_770

315. putrescine transport via ABC system, EC 3.6.3.31
   H2O [cytosol] + ATP [cytosol] + Putrescine [extracellular space] -> H+ [cytosol] + Phosphate [cytosol] + ADP [cytosol] + Putrescine [cytosol]
   Genes: CP046176_1_2521

316. putrescine transport in via proton antiport, irreversible
   Putrescine [cytosol] + H+ [extracellular space] -> H+ [cytosol] + Putrescine [extracellular space]

317. Transport of putrescine, extracellular
   Putrescine [extracellular space] + H+ [extracellular space] -> H+ [cytosol] + Putrescine [cytosol]

318. Cobalt-ABC transport
   H2O [cytosol] + ATP [cytosol] + Co2+ [extracellular space] -> H+ [cytosol] + Phosphate [cytosol] + ADP [cytosol] + Co2+ [cytosol]
   Genes: CP046176_1_1267 or CP046176_1_1288 or CP046176_1_1290 or CP046176_1_1877 or CP046176_1_3540 or CP046176_1_4378 or CP046176_1_4522

319. Cobalt (Co+2) ABC transporter (periplasm)
   H2O [cytosol] + ATP [cytosol] + Co2+ [cytosol] -> H+ [cytosol] + Phosphate [cytosol] + ADP [cytosol] + Co2+ [extracellular space]
   Genes: CP046176_1_1267 or CP046176_1_1288 or CP046176_1_1290 or CP046176_1_1877 or CP046176_1_3540 or CP046176_1_4378 or CP046176_1_4522

320. cobalt (Co+2) transport out via proton antiport (periplasm)
   Co2+ [cytosol] + 2 H+ [extracellular space] <-> 2 H+ [cytosol] + Co2+ [extracellular space]
   Genes: CP046176_1_1518 or CP046176_1_1742 or CP046176_1_2144 or CP046176_1_2154 or CP046176_1_3480 or CP046176_1_3559 or CP046176_1_3568 or CP046176_1_7 or CP046176_1_770

321. L-arabinose transport via ABC system
   H2O [cytosol] + ATP [cytosol] + L-Arabinose [extracellular space] -> H+ [cytosol] + Phosphate [cytosol] + ADP [cytosol] + L-Arabinose [cytosol]
   Genes: CP046176_1_2521

322. L-arabinose transport via proton symport
   L-Arabinose [extracellular space] + H+ [extracellular space] <-> H+ [cytosol] + L-Arabinose [cytosol]
   Genes: CP046176_1_1001 or CP046176_1_173 or CP046176_1_1765 or CP046176_1_3079 or CP046176_1_3993

323. L-arabinose transport via proton antiport (periplasm)
   L-Arabinose [cytosol] + H+ [extracellular space] -> H+ [cytosol] + L-Arabinose [extracellular space]
   Genes: CP046176_1_1001 or CP046176_1_173 or CP046176_1_1765 or CP046176_1_3079 or CP046176_1_3993

324. nickel transport via ABC system, EC 3.6.3.24, 7.2.2.i
   H2O [cytosol] + ATP [cytosol] + Ni2+ [extracellular space] -> H+ [cytosol] + Phosphate [cytosol] + ADP [cytosol] + Ni2+ [cytosol]
   Genes: CP046176_1_102 or CP046176_1_1267 or CP046176_1_1288 or CP046176_1_1290 or CP046176_1_1877 or CP046176_1_3540 or CP046176_1_4378 or CP046176_1_4522

325. Nickle (Ni+2) ABC transporter (periplasm)
   H2O [cytosol] + ATP [cytosol] + Ni2+ [cytosol] -> H+ [cytosol] + Phosphate [cytosol] + ADP [cytosol] + Ni2+ [extracellular space]
   Genes: CP046176_1_102 or CP046176_1_1267 or CP046176_1_1288 or CP046176_1_1290 or CP046176_1_1877 or CP046176_1_3540 or CP046176_1_4378 or CP046176_1_4522

326. nickle (Ni+2) transport out via proton antiport (periplasm)
   Ni2+ [cytosol] + 2 H+ [extracellular space] <-> 2 H+ [cytosol] + Ni2+ [extracellular space]
   Genes: CP046176_1_3480 or CP046176_1_3568 or CP046176_1_7 or CP046176_1_770

327. Na+ Glutamine symporter
   Na+ [extracellular space] + L-Glutamine [extracellular space] <-> L-Glutamine [cytosol] + Na+ [cytosol]
   Genes: CP046176_1_825

328. L-glutamine reversible transport via proton symport
   H+ [extracellular space] + L-Glutamine [extracellular space] <-> H+ [cytosol] + L-Glutamine [cytosol]
   Genes: CP046176_1_825

329. L-glutamine transport in via proton antiport (vacuolar)
   L-Glutamine [cytosol] + H+ [extracellular space] -> H+ [cytosol] + L-Glutamine [extracellular space]
   Genes: CP046176_1_825

330. rxn11101, EC 3.6.3.21, 7.4.2.1
   H2O [cytosol] + ATP [cytosol] + L-Glutamine [extracellular space] -> H+ [cytosol] + Phosphate [cytosol] + ADP [cytosol] + L-Glutamine [cytosol]
   Genes: CP046176_1_825

331. 5-phosphoribosylamine:diphosphate phospho-alpha-D-ribosyltransferase (glutamate-amidating), EC 2.4.2.14
   H2O + L-Glutamine + PRPP -> H+ + L-Glutamate + PPi + 5-Phosphoribosylamine  (cytosol)

332. L-leucine transport in via sodium symport
   Na+ [extracellular space] + L-Leucine [extracellular space] <-> L-Leucine [cytosol] + Na+ [cytosol]

333. Branched chain amino acid:H+ symporter (Leucine)
   H+ [extracellular space] + L-Leucine [extracellular space] <-> H+ [cytosol] + L-Leucine [cytosol]

334. L-leucine transport in via proton antiport (vacuolar)
   L-Leucine [cytosol] + H+ [extracellular space] -> H+ [cytosol] + L-Leucine [extracellular space]

335. L-isoleucine transport in via sodium symport
   Na+ [extracellular space] + L-Isoleucine [extracellular space] <-> L-Isoleucine [cytosol] + Na+ [cytosol]

336. Branched chain amino acid:H+ symporter (Isoleucine)
   H+ [extracellular space] + L-Isoleucine [extracellular space] <-> H+ [cytosol] + L-Isoleucine [cytosol]

337. L-isoleucine transport in via proton antiport (vacuolar)
   L-Isoleucine [cytosol] + H+ [extracellular space] -> H+ [cytosol] + L-Isoleucine [extracellular space]

338. Arginine symporter
   H+ [extracellular space] + L-Arginine [extracellular space] <-> H+ [cytosol] + L-Arginine [cytosol]
   Genes: CP046176_1_2216

339. L-arginine transport out via proton antiport (cytoplasm to periplasm)
   L-Arginine [cytosol] + H+ [extracellular space] -> H+ [cytosol] + L-Arginine [extracellular space]
   Genes: CP046176_1_2216

340. L-lysine transport out via proton antiport reversible
   L-Lysine [cytosol] + H+ [extracellular space] -> H+ [cytosol] + L-Lysine [extracellular space]
   Genes: CP046176_1_587

341. Lysine transporter
   H+ [extracellular space] + L-Lysine [extracellular space] <-> H+ [cytosol] + L-Lysine [cytosol]
   Genes: CP046176_1_587

342. L-asparagine transport in via proton symport
   H+ [extracellular space] + L-Asparagine [extracellular space] <-> H+ [cytosol] + L-Asparagine [cytosol]
   Genes: CP046176_1_1692 or CP046176_1_825

343. L-asparagine transport in via proton antiport (vacuolar)
   L-Asparagine [cytosol] + H+ [extracellular space] -> H+ [cytosol] + L-Asparagine [extracellular space]
   Genes: CP046176_1_1692 or CP046176_1_825

344. calcium efflux  via ABC system, EC 3.6.3.-, 3.6.3.8, 7.2.2.h
   H2O [cytosol] + ATP [cytosol] + Ca2+ [cytosol] -> H+ [cytosol] + Phosphate [cytosol] + ADP [cytosol] + Ca2+ [extracellular space]
   Genes: CP046176_1_102

345. calcium transport in/out via proton antiporter, EC 2.A.19.-.-
   2 H+ [extracellular space] + Ca2+ [cytosol] <-> 2 H+ [cytosol] + Ca2+ [extracellular space]
   Genes: CP046176_1_2925

346. calcium transport via ABC system, EC 3.6.3.-
   H2O [cytosol] + ATP [cytosol] + Ca2+ [extracellular space] -> H+ [cytosol] + Phosphate [cytosol] + ADP [cytosol] + Ca2+ [cytosol]
   Genes: CP046176_1_102

347. calcium / sodium antiporter (1:1)
   3 Na+ [extracellular space] + Ca2+ [cytosol] -> 3 Na+ [cytosol] + Ca2+ [extracellular space]
   Genes: CP046176_1_2925

348. Cadmium-translocating P-type ATPase, EC 3.6.3.3, 3.6.3.46, 3.A.3.-.-
   H2O [cytosol] + ATP [cytosol] + Cd2+ [cytosol] -> H+ [cytosol] + Phosphate [cytosol] + ADP [cytosol] + Cd2+ [extracellular space]
   Genes: CP046176_1_102 or CP046176_1_1267 or CP046176_1_1877

349. cadmium (Cd+2) transport out via proton antiport (periplasm)
   H+ [extracellular space] + Cd2+ [cytosol] <-> H+ [cytosol] + Cd2+ [extracellular space]
   Genes: CP046176_1_1117 or CP046176_1_2557 or CP046176_1_2752 or CP046176_1_3480 or CP046176_1_3568 or CP046176_1_589 or CP046176_1_7 or CP046176_1_770

350. cadmium transport in via ABC system
   H2O [cytosol] + ATP [cytosol] + Cd2+ [extracellular space] -> H+ [cytosol] + Phosphate [cytosol] + ADP [cytosol] + Cd2+ [cytosol]
   Genes: CP046176_1_102 or CP046176_1_1267 or CP046176_1_1877

351. Copper-transporting ATPase, EC 3.6.3.-, 3.6.3.4, 3.A.3.-.-
   H2O [cytosol] + ATP [cytosol] + Cu2+ [cytosol] -> H+ [cytosol] + Phosphate [cytosol] + ADP [cytosol] + Cu2+ [extracellular space]
   Genes: CP046176_1_1267 or CP046176_1_1877

352. copper transport out via proton antiport
   H+ [extracellular space] + Cu2+ [cytosol] <-> H+ [cytosol] + Cu2+ [extracellular space]
   Genes: CP046176_1_1117 or CP046176_1_2752 or CP046176_1_3480 or CP046176_1_3568 or CP046176_1_589 or CP046176_1_7 or CP046176_1_770

353. Copper transport via ABC system
   H2O [cytosol] + ATP [cytosol] + Cu2+ [extracellular space] -> H+ [cytosol] + Phosphate [cytosol] + ADP [cytosol] + Cu2+ [cytosol]
   Genes: CP046176_1_1267 or CP046176_1_1877

354. formate transport in via proton symport
   H+ [extracellular space] + Formate [extracellular space] <-> H+ [cytosol] + Formate [cytosol]

355. formate transport out via proton antiport
   Formate [cytosol] + H+ [extracellular space] -> H+ [cytosol] + Formate [extracellular space]

356. oxalate formate antiporter
   Formate [cytosol] + H+ [extracellular space] + Oxalate [extracellular space] <-> H+ [cytosol] + Oxalate [cytosol] + Formate [extracellular space]

357. L-methionine transport out via proton antiport
   L-Methionine [cytosol] + H+ [extracellular space] -> H+ [cytosol] + L-Methionine [extracellular space]
   Genes: CP046176_1_2098

358. L-methionine reversible transport via proton symport
   H+ [extracellular space] + L-Methionine [extracellular space] <-> H+ [cytosol] + L-Methionine [cytosol]
   Genes: CP046176_1_2098

359. Arginine permease
   H+ [extracellular space] + Ornithine [extracellular space] <-> H+ [cytosol] + Ornithine [cytosol]
   Genes: CP046176_1_2216 or CP046176_1_587

360. ornithine mitochondrial transport via proton antiport
   Ornithine [cytosol] + H+ [extracellular space] -> H+ [cytosol] + Ornithine [extracellular space]
   Genes: CP046176_1_2216 or CP046176_1_587

361. Transport of succinate, extracellular, EC 2.A.56.-.-
   2 H+ [extracellular space] + Succinate [extracellular space] <-> 2 H+ [cytosol] + Succinate [cytosol]
   Genes: CP046176_1_1518 or CP046176_1_1692 or CP046176_1_1742 or CP046176_1_2144 or CP046176_1_2154 or CP046176_1_3559 or CP046176_1_4520

362. succinate transport out via proton antiport (periplasm)
   Succinate [cytosol] + H+ [extracellular space] -> H+ [cytosol] + Succinate [extracellular space]
   Genes: CP046176_1_1518 or CP046176_1_1692 or CP046176_1_1742 or CP046176_1_2144 or CP046176_1_2154 or CP046176_1_3559 or CP046176_1_4520

363. Succinate transport via ABC system
   H2O [cytosol] + ATP [cytosol] + Succinate [extracellular space] -> H+ [cytosol] + Phosphate [cytosol] + ADP [cytosol] + Succinate [cytosol]
   Genes: CP046176_1_27 or CP046176_1_4500

364. methylene tetrahydrofolate reductase (bifurcating)
   2 NAD + 5-Methyltetrahydrofolate + 2 Reducedferredoxin <-> 2 NADH + 5-10-Methylenetetrahydrofolate + 2 Oxidizedferredoxin  (cytosol)

365. 2-oxobutanoate:ferredoxin 2-oxidoreductase (CoA-propionylating), EC 1.2.7.1
   CoA + 2-Oxobutyrate + 2 Oxidizedferredoxin -> CO2 + H+ + Propionyl-CoA + 2 Reducedferredoxin  (cytosol)

366. Propanoyl-CoA:(acceptor) 2,3-oxidoreductase, EC 1.3.8.7
   2 H+ + FAD + Propionyl-CoA -> FADH2 + Acrylyl-CoA  (cytosol)